A KEGG organism pathway
Organism: Mycoplasmopsis agalactiae 5632 (Prokaryotes > Bacteria > Mycoplasmatota > Mycoplasmopsis)
The steps and any description are KEGG's general ones. This genome's genes are matched to them by orthology.

## Reactions
D-Glucose 1-phosphate => UDP-glucose. UTP + D-Glucose 1-phosphate <=> Diphosphate + UDP-glucose (R00289, EC 2.7.7.9). Catalysed by UTP--glucose-1-phosphate uridylyltransferase: gtaB (MAGa4810).
D-Glucose 6-phosphate <=> D-Fructose 6-phosphate (R00771, EC 5.3.1.9). Catalysed by glucose-6-phosphate isomerase: pgiB (MAGa3560), pgiB (MAGa3570).

This pathway is Starch and sucrose metabolism - Mycoplasmopsis agalactiae 5632.
KEGG pathway mal00500
Class: Metabolism > Carbohydrate metabolism
